Organism: Mus musculus
Category: Metabolite Pathway / Metabolic
Propagated by homology from SMP0032754

Summary:
A triglyceride (TG, triacylglycerol, TAG, or triacylglyceride) is an ester derived from glycerol and three fatty acids. Triglycerides are the main constituents of body fat in humans and other animals, as well as vegetable fat. They are also present in the blood to enable the bidirectional transference of adipose fat and blood glucose from the liver, and are a major component of human skin oils (Wikipedia). De novo biosynthesis of triglycerides is also known as the phosphatidic acid pathway, and it is mainly associated with the liver and adipose tissue. All membrane-localized enzymes are coloured dark green in the image. First, dihydroxyacetone phosphate (or glycerone phosphate) from glycolysis is used by the cytosolic enzyme glycerol-3-phosphate dehydrogenase [NAD(+)] to synthesize sn-glycerol 3-phosphate. Second, the mitochondrial outer membrane enzyme glycerol-3-phosphate acyltransferase esterifies an acyl-group to the sn-1 position of sn-glycerol 3-phosphate to form 1-acyl-sn-glycerol 3-phosphate (lysophosphatidic acid or LPA). The next three steps are localized to the endoplasmic reticulum membrane. The enzyme 1-acyl-sn-glycerol-3-phosphate acyltransferase converts LPA into phosphatidic acid (1,2-diacyl-sn-glycerol 3-phosphate) by esterifying an acyl-group to the sn-2 position of the glycerol backbone. Next, magnesium-dependent phosphatidate phosphatase catalyzes the conversion of phosphatidic acid into diacylglycerol. Last, the enzyme diacylglycerol O-acyltransferase synthesizes triacylglycerol from diacylglycerol and a fatty acyl-CoA.

Reactions and transport:
1. NADH + Dihydroxyacetone phosphate + Hydrogen Ion => NAD + Glycerol 3-phosphate; catalyst: Glycerol-3-phosphate dehydrogenase [NAD(+)], cytoplasmic (Gpd1)
2. Palmityl-CoA + Glycerol 3-phosphate => Coenzyme A + LPA(16:0/0:0); catalyst: Glycerol-3-phosphate acyltransferase 1, mitochondrial (Gpam)
3. Transport: LPA(16:0/0:0) [Mitochondrial Outer Membrane] => LPA(16:0/0:0) [Endoplasmic Reticulum Membrane]
4. Eicosanoyl-CoA + LPA(16:0/0:0) => Coenzyme A + PA(16:0/20:0); catalyst: 1-acyl-sn-glycerol-3-phosphate acyltransferase beta (Agpat2)
5. Water + PA(16:0/20:0) => DG(16:0/20:0/0:0) + Phosphate; catalyst: Phosphatidate phosphatase LPIN1 (Lpin1)
6. DG(16:0/20:0/0:0) + Dihomo-gamma-Linolenoyl-CoA => Coenzyme A + TG(16:0/20:0/20:3(8Z,11Z,14Z)); catalyst: Diacylglycerol O-acyltransferase 1 (Dgat1)

Linked pathways:
Glycolysis via Dihydroxyacetone phosphate

Proteins:
Diacylglycerol O-acyltransferase 1 (Dgat1, Q9Z2A7); Glycerol-3-phosphate acyltransferase 1, mitochondrial (Gpam, Q61586); Phosphatidate phosphatase LPIN1 (Lpin1, Q91ZP3); 1-acyl-sn-glycerol-3-phosphate acyltransferase beta (Agpat2, Q8K3K7); Glycerol-3-phosphate dehydrogenase [NAD(+)], cytoplasmic (Gpd1, P13707)

Metabolites:
Coenzyme A; DG(16:0/20:0/0:0); Dihomo-gamma-Linolenoyl-CoA; Dihydroxyacetone phosphate; Eicosanoyl-CoA; Glycerol 3-phosphate; Hydrogen Ion; LPA(16:0/0:0); NAD; NADH; PA(16:0/20:0); Palmityl-CoA; Phosphate; TG(16:0/20:0/20:3(8Z,11Z,14Z)); Water

References:
PMID 8944226, PMID 3027100, PMID 3755721, PMID 3015943, PMID 11792863, PMID 11138012, PMID 16141072

Pathway: De Novo Triacylglycerol Biosynthesis TG(16:0/20:0/20:3(8Z,11Z,14Z)) (SMP0065323, PW066333)